Porphyrin and chlorophyll metabolism in Blautia producta 2 (metagenomic species pangenome msp_0113)
Subsystem of Gut microbiome atlas model msp_0113, a genome-scale metabolic model of Blautia producta 2 (metagenomic species pangenome msp_0113). It holds 40 reactions.
The model file names no subsystems; reactions are grouped by the subsystem or pathway that their identifiers have in BiGG, VMH, KEGG or MetaCyc, so a group may be only a fragment of its pathway.

reaction | equation | compartment | EC | gene rule | PMID
rxn00029: 5-Aminolevulinate hydro-lyase(adding 5-aminolevulinate and | 2 5-Aminolevulinate => 2 H2O + H+ + Porphobilinogen | cytosol | 4.2.1.24 | - | -
rxn00060: Porphobilinogen ammonia-lyase (polymerizing) | H2O + 4 Porphobilinogen => 4 NH3 + Hydroxymethylbilane | cytosol | 2.5.1.61, 4.3.1.8 | - | -
rxn02264: Hydroxymethylbilane hydro-lyase(cyclizing) | Hydroxymethylbilane <=> H2O + UroporphyrinogenIII | cytosol | 4.2.1.75 | - | -
rxn02287: S-Adenosyl-L-methionine:uroporphyrin-III C-methyltransferase | 2 S-Adenosyl-L-methionine + UroporphyrinogenIII <=> 2 S-Adenosyl-homocysteine + 2 H+ + Precorrin 2 | cytosol | 2.1.1.107 | - | -
rxn02775: S-Adenosyl-L-methionine:precorrin-4 C20-methyltransferase | S-Adenosyl-L-methionine + H+ + Precorrin 2 <=> S-Adenosyl-homocysteine + Precorrin 3A | cytosol | 2.1.1.130 | - | -
rxn03491: S-Adenosyl-L-methionine:1-precorrin-6Y C5,15-methyltransferase | 2 S-Adenosyl-L-methionine + Precorrin 6B <=> CO2 + 2 S-Adenosyl-homocysteine + 2 H+ + Precorrin 8 | cytosol | 2.1.1.132 | - | -
rxn03513: S-Adenosyl-L-methionine:precorrin-3B C17-methyltransferase | S-Adenosyl-L-methionine + Precorrin 3B <=> S-Adenosyl-homocysteine + 2 H+ + Precorrin 4 | cytosol | 2.1.1.131 | - | -
rxn03514: S-adenosyl-L-methionine:precorrin-4 C11 methyltransferase | S-Adenosyl-L-methionine + Precorrin 4 <=> S-Adenosyl-homocysteine + H+ + Precorrin 5 | cytosol | 2.1.1.133 | - | -
rxn04047: precorrin-3B C17-methyltransferase | S-Adenosyl-L-methionine + Cobalt-precorrin 3 <=> S-Adenosyl-homocysteine + H+ + Cobalt-precorrin 4 | cytosol | 2.1.1.131 | - | -
rxn04048: cobalt-precorrin-4 methyltransferase | S-Adenosyl-L-methionine + Cobalt-precorrin 4 <=> S-Adenosyl-homocysteine + Cobalt-precorrin 5 | cytosol | 2.1.1.133 | - | -
rxn07588 | S-Adenosyl-homocysteine + H+ + Cobalt-precorrin 7 => S-Adenosyl-L-methionine + Cobalt-precorrin 6B | cytosol | 2.1.1.-, 2.1.1.132 | - | -
rxn14270: S-adenosyl-L-methionine:cobalt-factor-II C20-methyltransferase | S-Adenosyl-L-methionine + Cobalt-precorrin 2 <=> S-Adenosyl-homocysteine + Cobalt-factor III | cytosol | 2.1.1.151 | - | -
rxn03512: Precorrin 8X 11,12-methylmutase | H+ + Precorrin 8 <=> Hydrogenobyrinate | cytosol | 5.4.1.2 | - | -
rxn06887 | 2 H2O + 2 ATP + 2 L-Glutamine + Hydrogenobyrinate <=> 2 ADP + 2 Phosphate + 2 L-Glutamate + 2 H+ + Hydrogenobyrinate diamide | cytosol | 6.3.5.9 | - | -
rxn03540: adenosylcobyric acid synthase (glutamine-hydrolysing) | 4 H2O + 4 ATP + 4 L-Glutamine + Adenosyl cobyrinate diamide <=> 4 ADP + 4 Phosphate + 4 L-Glutamate + 4 H+ + Adenosylcobyric acid | cytosol | 6.3.5.10 | - | -
rxn06937: L-Glutamate:tRNA(Glu) ligase (AMP-forming) | ATP + L-Glutamate + H+ + tRNA-Glu => PPi + AMP + L-Glutamyl-tRNA-Glu | cytosol | 6.1.1.17, 6.1.1.24 | - | -
rxn06591: L-glutamate-semialdehyde: NADP+ | NADPH + H+ + L-Glutamyl-tRNA-Glu <=> NADP + L-Glutamate1-semialdehyde + tRNA-Glu | cytosol | 1.2.1.70 | - | -
rxn01629: (S)-4-Amino-5-oxopentanoate 4,5-aminomutase | 5-Aminolevulinate <=> L-Glutamate1-semialdehyde | cytosol | 5.4.3.8 | - | -
rxn06979 | 2 H2O + 2 ATP + 2 L-Glutamine + Cobyrinate <=> 2 ADP + 2 Phosphate + 2 L-Glutamate + 2 H+ + Cob(II)yrinate diamide | cytosol | 6.3.1.- | - | -
rxn04384: adenosylcobyric acid:(R)-1-aminopropan-2-yl phosphate ligase | ATP + (R)-1-Aminopropan-2-yl phosphate + Adenosylcobyric acid <=> ADP + Phosphate + 2 H+ + Adenosyl cobinamide phosphate | cytosol | 6.3.1.10 | - | -
rxn03536: Adenosyl cobinamide kinase | ADP + H+ + Adenosyl cobinamide phosphate => ATP + Adenosyl cobinamide | cytosol | 2.7.1.156 | - | -
rxn05029: ATP:cobinamide Cobeta-adenosyltransferase | Triphosphate + Adenosyl cobinamide => ATP + Cobinamide | cytosol | 2.5.1.17 | - | -
rxn05054: adenosylcobyric acid:(R)-1-aminopropan-2-ol ligase (ADP-forming) | ADP + Phosphate + H+ + Adenosyl cobinamide => ATP + 1-Aminopropan-2-ol + Adenosylcobyric acid | cytosol | 6.3.1.10 | - | -
rxn03537: Adenosyl cobinamide phosphate guanyltransferase | GTP + H+ + Adenosyl cobinamide phosphate <=> PPi + Adenosylcobinamide-GDP | cytosol | 2.7.7.62 | - | -
rxn03538: Adenosylcobalamin 5'-phosphate synthase | alpha-Ribazole + Adenosylcobinamide-GDP <=> GMP + Calomide | cytosol | 2.7.8.26 | - | -
rxn08194: cob(I)alamin adenosyltransferase | ATP + Cbl <=> Calomide + Triphosphate | cytosol | 2.5.1.17 | - | -
rxn03535: ATP:cob(I)yrinic acid-a,c-diamide Cobeta-adenosyltransferase | Triphosphate + Adenosyl cobyrinate diamide => ATP + Cob(I)yrinate diamide | cytosol | 2.5.1.17 | - | -
rxn04413 | GDP + H+ + Adenosyl cobinamide phosphate => GTP + Adenosyl cobinamide | cytosol | 2.7.1.156 | - | -
rxn02288: Uroporphyrinogen-III carboxy-lyase | 4 H+ + UroporphyrinogenIII <=> 4 CO2 + CoproporphyrinogenIII | cytosol | 4.1.1.37 | - | -
rxn00056: Fe(II):oxygen oxidoreductase | O2 + 4 H+ + 4 Fe2+ => 2 H2O + 4 fe3 | cytosol | 1.16.3.1 | - | -
rxn00224: Protoporphyrin ferro-lyase | Protoporphyrin + Fe2+ => Heme + 2 H+ | cytosol | 4.99.1.1 | - | -
rxn02716: Chlorophyllide-a:NADP+ 7,8-oxidoreductase | NADP + Chlorophyllide <=> NADPH + 2 H+ + Protochlorophyllide | cytosol | 1.3.1.33 | - | -
rxn02897: Nicotinate-nucleotide:dimethylbenzimidazole | Nicotinate ribonucleotide + Dimethylbenzimidazole <=> H+ + Niacin + alpha-Ribazole 5'-phosphate | cytosol | 2.4.2.21 | - | -
rxn03150: alpha-ribazole 5-phosphate phosphatase | H2O + alpha-Ribazole 5'-phosphate => Phosphate + H+ + alpha-Ribazole | cytosol | 3.1.3.73 | - | -
rxn03384: Uroporphyrinogen I carboxy-lyase | 4 H+ + UroporphyrinogenI <=> 4 CO2 + CoproporphyrinogenI | cytosol | 4.1.1.37 | - | -
rxn04045: sirohydrochlorin cobalt-lyase | Cobalt-precorrin 2 => 2 H+ + Co2+ + Sirohydrochlorin | cytosol | 4.99.1.3 | - | -
rxn04052: precorrin-8X methylmutase | Cobalt-precorrin 8 <=> Cobyrinate | cytosol | 5.4.1.2 | - | -
rxn04162: chlorophyllide-a:NADP+ 7,8-oxidoreductase | NADP + Divinyl chlorophyllide a <=> NADPH + 2 H+ + Divinylprotochlorophyllide | cytosol | 1.3.1.33 | - | -
rxn04385: L-threonine-O-3-phosphate carboxy-lyase | H+ + L-Threonine phosphate => CO2 + (R)-1-Aminopropan-2-yl phosphate | cytosol | 4.1.1.81 | - | -
rxn07586 | H+ + Acetaldehyde + Cobalt-precorrin 5B => H2O + Cobalt-precorrin 5 | cytosol | 3.7.1.12 | - | -